Pathway: Histidine metabolism - Marinobacter sp. NP-4(2019)
KEGG pathway manp00340
Organism: Marinobacter sp. NP-4(2019) (Prokaryotes > Bacteria > other Gammaproteobacteria > Marinobacter)
Projected from a reference pathway through KEGG orthologs, so not all of it need apply to this organism.
Class: Metabolism > Amino acid metabolism

Histidine biosynthesis, PRPP => histidine (module M00026, complete in this genome):
Step 1: 5-Phospho-alpha-D-ribose 1-diphosphate <=> 1-(5-Phospho-D-ribosyl)-ATP. 1-(5-Phospho-D-ribosyl)-ATP + Diphosphate <=> ATP + 5-Phospho-alpha-D-ribose 1-diphosphate (R01071, EC 2.4.2.17). Catalysed by ATP phosphoribosyltransferase: EHN06_14050; ATP phosphoribosyltransferase regulatory subunit: EHN06_14380.
Step 2: 1-(5-Phospho-D-ribosyl)-ATP => Phosphoribosyl-AMP. 1-(5-Phospho-D-ribosyl)-ATP + H2O <=> Phosphoribosyl-AMP + Diphosphate (R04035, EC 3.6.1.31). Catalysed by phosphoribosyl-ATP pyrophosphohydrolase: EHN06_17575.
Step 3: Phosphoribosyl-AMP => 5-(5-Phospho-D-ribosylaminoformimino)-1-(5-phosphoribosyl)-imidazole-4-carboxamide. Phosphoribosyl-AMP + H2O <=> 5-(5-Phospho-D-ribosylaminoformimino)-1-(5-phosphoribosyl)-imidazole-4-carboxamide (R04037, EC 3.5.4.19). Catalysed by phosphoribosyl-AMP cyclohydrolase: hisI (EHN06_17570).
Step 4: 5-(5-Phospho-D-ribosylaminoformimino)-1-(5-phosphoribosyl)-imidazole-4-carboxamide <=> N-(5'-Phospho-D-1'-ribulosylformimino)-5-amino-1-(5''-phospho-D-ribosyl)-4-imidazolecarboxamide (R04640, EC 5.3.1.16). Catalysed by phosphoribosylformimino-5-aminoimidazole carboxamide ribotide isomerase: hisA (EHN06_16805).
Step 5: N-(5'-Phospho-D-1'-ribulosylformimino)-5-amino-1-(5''-phospho-D-ribosyl)-4-imidazolecarboxamide => D-erythro-1-(Imidazol-4-yl)glycerol 3-phosphate. N-(5'-Phospho-D-1'-ribulosylformimino)-5-amino-1-(5''-phospho-D-ribosyl)-4-imidazolecarboxamide + L-Glutamine <=> D-erythro-1-(Imidazol-4-yl)glycerol 3-phosphate + 1-(5'-Phosphoribosyl)-5-amino-4-imidazolecarboxamide + L-Glutamate (R04558, EC 4.3.2.10). Catalysed by imidazole glycerol-phosphate synthase subunit HisF: hisF (EHN06_16800); imidazole glycerol-phosphate synthase subunit HisH: hisH (EHN06_16810).
Step 6: D-erythro-1-(Imidazol-4-yl)glycerol 3-phosphate => 3-(Imidazol-4-yl)-2-oxopropyl phosphate. D-erythro-1-(Imidazol-4-yl)glycerol 3-phosphate <=> 3-(Imidazol-4-yl)-2-oxopropyl phosphate + H2O (R03457, EC 4.2.1.19). Catalysed by imidazoleglycerol-phosphate dehydratase: hisB (EHN06_16815).
Step 7: 3-(Imidazol-4-yl)-2-oxopropyl phosphate <=> L-Histidinol phosphate. L-Histidinol phosphate + 2-Oxoglutarate <=> 3-(Imidazol-4-yl)-2-oxopropyl phosphate + L-Glutamate (R03243, EC 2.6.1.9). Catalysed by histidinol-phosphate aminotransferase: EHN06_08430, EHN06_14040.
Step 8: L-Histidinol phosphate => L-Histidinol. Reaction R03013. No gene is listed for this step.
Step 9: L-Histidinol => L-Histidinal. L-Histidinol + NAD+ <=> L-Histidinal + NADH + H+ (R03012, EC 1.1.1.23). Catalysed by histidinol dehydrogenase: hisD (EHN06_14045).
Step 10: L-Histidinal => L-Histidine. L-Histidinal + H2O + NAD+ <=> L-Histidine + NADH + H+ (R01163, EC 1.1.1.23). Catalysed by histidinol dehydrogenase: hisD.

Further reactions:
  N-Formimino-L-glutamate => L-Glutamate. N-Formimino-L-glutamate + H2O <=> L-Glutamate + Formamide (R02285, EC 3.5.3.8). Catalysed by formiminoglutamase: hutG (EHN06_02930).
  Imidazole-4-acetaldehyde => Imidazole-4-acetate. Imidazole-4-acetaldehyde + NAD+ + H2O <=> Imidazole-4-acetate + NADH + H+ (R04065, EC 1.2.1.3). Catalysed by aldehyde dehydrogenase (NAD+): EHN06_20810, EHN06_01575.
  N-Methylhistamine => Methylimidazole acetaldehyde. N-Methylhistamine + H2O + Oxygen <=> Methylimidazole acetaldehyde + Ammonia + Hydrogen peroxide (R04674, EC 1.4.3.4). Catalysed by monoamine oxidase: EHN06_10135, EHN06_10140.

Modules complete in this genome:
  Histidine biosynthesis, PRPP => histidine (M00026)
